SRR9219875.asm1 (Gibbons-Lab/2021_microbiome_course_data): Aromatic Compound degradation
Organism: an organism or community that the file does not name
6 reactions and 2 genes.
The model file names no subsystems; reactions are grouped by the subsystem or pathway that their identifiers have in BiGG, VMH, KEGG or MetaCyc, so a group may be only a fragment of its pathway.

reaction | equation | compartment | EC | gene rule | PMID
Benzylsuccinate synthase | Fumarate + Toluene ⇌ Benzylsuccinate | cytosol | 4.1.99.11 | k141_24_10 | -
2-[hydroxy(phenyl)methyl]-succinyl-CoA dehydrogenase | (Hydroxymethylphenyl)succinyl-CoA + NAD+ ⇌ H+ + NADH + O-Succinylbenzoyl-CoA | cytosol | - | k141_56_1 | -
Benzoylsuccinyl-CoA thiolase | CoA + 4 H+ + O-Succinylbenzoyl-CoA ⇌ Benzoyl-CoA + Succinyl-CoA | cytosol | - | - | -
4-hydroxybenzaldehyde dehydrogenase | 4-Hydroxybenzaldehyde + H2O + NAD+ ⇌ 4-Hydroxybenzoate + 2 H+ + NADH | cytosol | 1.2.1.28, 1.2.1.64 | - | -
Benzaldehyde dehydrogenase | Benzaldehyde + H2O + NAD+ ⇌ Benzoate + 2 H+ + NADH | cytosol | 1.2.1.28, 1.2.1.29 | - | -
Benzoate CoA ligase | ATP + Benzoate + CoA + 4 H+ → AMP + Benzoyl-CoA + Diphosphate | cytosol | 6.2.1.25 | - | -